One subsystem of The Consensus Genome-Scale Metabolic Model of Yeast (hongzhonglu/digital_cell_course), a genome-scale metabolic model of Saccharomyces cerevisiae S288C: 11 reactions and 11 genes.

1. aldehyde dehydrogenase (indole-3-acetaldehyde, NAD), EC 1.2.1.5
   H2O + indol-3-ylacetaldehyde + NAD => 2 H+ + indole-3-acetate + NADH  (mitochondrion)
   Genes: ALD4 [YOR374W]

2. aldehyde dehydrogenase (indole-3-acetaldehyde, NADP), EC 1.2.1.5
   H2O + indol-3-ylacetaldehyde + NADP(+) => 2 H+ + indole-3-acetate + NADPH  (mitochondrion)
   Genes: ALD5 [YER073W] or ALD4 [YOR374W]
   Evidence: PMID 9675847

3. indole-3-pyruvate decarboxylase, EC 4.1.1.-, 4.1.1.1, 4.1.1.43, 4.1.1.74
   H+ + indole-3-pyruvate => CO2 + indol-3-ylacetaldehyde  (cytoplasm)
   Genes: PDC6 [YGR087C] or PDC1 [YLR044C] or PDC5 [YLR134W]
   Evidence: PMID 12902239

4. aldehyde dehydrogenase (indole-3-acetaldehyde, NADP), EC 1.2.1.4
   H2O + indol-3-ylacetaldehyde + NADP(+) => 2 H+ + indole-3-acetate + NADPH  (cytoplasm)
   Genes: ALD6 [YPL061W]

5. L-tryptophan:oxygen 2,3-oxidoreductase (decyclizing), EC 1.13.11.52
   L-tryptophan + oxygen => N-formyl-L-kynurenine  (cytoplasm)
   Genes: BNA2 [YJR078W]
   Evidence: PMID 12062417

6. N-formyl-L-kynurenine amidohydrolase, EC 3.5.1.9
   H2O + N-formyl-L-kynurenine => formate + H+ + L-kynurenine  (cytoplasm)
   Genes: BNA7 [YDR428C]
   Evidence: PMID 18205391

7. kynurenine 3-monooxygenase, EC 1.14.13.9
   H+ + L-kynurenine + NADPH + oxygen => 3-hydroxy-L-kynurenine + H2O + NADP(+)  (cytoplasm)
   Genes: BNA4 [YBL098W]
   Evidence: PMID 12062417

8. 3-hydroxy-L-kynurenine hydrolase, EC 3.7.1.3
   3-hydroxy-L-kynurenine + H2O => 3-hydroxyanthranilate + H+ + L-alanine  (cytoplasm)
   Genes: BNA5 [YLR231C]
   Note: model.S(601,40) curated (PR #222)

9. 3-hydroxyanthranilate 3,4-dioxygenase, EC 1.13.11.6
   3-hydroxyanthranilate + oxygen => 2-amino-3-carboxymuconate-6-semialdehyde  (cytoplasm)
   Genes: BNA1 [YJR025C]
   Evidence: PMID 9539135
   Note: KEGG ID curated (PR #220) | model.S(601,42) curated (PR #222)

10. spontaneous 2-amino-3-carboxymuconate-6-semialdehyde to quinolinate
   2-amino-3-carboxymuconate-6-semialdehyde => H+ + H2O + quinolinate  (cytoplasm)
   Evidence: PMID 18205391
   Note: model.S(601,849) curated (PR #222)

11. spontaneous kynurenic acid to quinaldic acid
   2 H+ + NADPH + kynurenic acid => H2O + NADP(+) + quinaldic acid  (cytoplasm)
   Evidence: PMID 18205391
   Note: MetaNetX ID curated (PR #220) | KEGG ID curated (PR #220) | model.S(951,848) curated (PR #222) | model.S(955,848) curated (PR #222) | model.S(610,848) curated (PR #222) | model.S(601,848) curated (PR #222)

Subsystem: Tryptophan metabolism